Anaerofustis stercorihominis DSM 17244 (cgj-tang/MAMBO_MCMC_run): Transport
Organism: Anaerofustis stercorihominis DSM 17244
52 reactions and 65 genes.
The model file names no subsystems; reactions are grouped by the subsystem or pathway that their identifiers have in BiGG, VMH, KEGG or MetaCyc, so a group may be only a fragment of its pathway.

reaction | equation | compartment | EC | gene rule | PMID
acetyl-CoA: 4-hydroxybutanoate CoA transferase | 4-Hydroxybutanoate + Acetyl-CoA <-> 4-Hydroxybutyryl-CoA + acetate | cytosol | 2.8.3.- | 6666666.58838.peg.1141 [g32] | -
N-Acetyl-D-glucosamine transport via PEP:Pyr PTS | N-acetyl-D-glucosamine [extracellular] + Phosphoenolpyruvate [cytosol] -> N-acetyl-D-glucosamine 6-phosphate(2-) [cytosol] + pyruvate [cytosol] | several | 2.7.1.69 | 6666666.58838.peg.1598 [g33] | -
arbutin transport via PEP:Pyr PTS | Arbutin [extracellular] + Phosphoenolpyruvate [cytosol] -> Arbutin 6-phosphate [cytosol] + pyruvate [cytosol] | several | - | 6666666.58838.peg.1598 [g33] | -
L-asparagine reversible transport via proton symport | L-asparagine [extracellular] + H+ [extracellular] <-> L-asparagine [cytosol] + H+ [cytosol] | several | - | - | -
Arsenate transport via permease | arsenate [extracellular] <-> arsenate [cytosol] | several | - | 6666666.58838.peg.1044 [g90] | -
cadmium transport out via ABC system | ATP [cytosol] + Cadmium [cytosol] + H2O [cytosol] -> ADP [cytosol] + Cadmium [extracellular] + H+ [cytosol] + phosphate [cytosol] | several | 3.6.3.3, 3.6.3.46 | 6666666.58838.peg.490 [g119] | -
cobalt transport in/out via permease (no H+) | Co2+ [cytosol] <-> Co2+ [extracellular] | several | - | 6666666.58838.peg.2200 [g129] | -
chromate transport out via proton antiport | chromate [cytosol] + H+ [extracellular] <-> chromate [extracellular] + H+ [cytosol] | several | - | 6666666.58838.peg.933 [g130] or 6666666.58838.peg.934 [g131] | -
iron (II) transport via ABC system | ATP [cytosol] + Fe2+ [extracellular] + H2O [cytosol] -> ADP [cytosol] + Fe2+ [cytosol] + H+ [cytosol] + phosphate [cytosol] | several | - | 6666666.58838.peg.1993 [g182] or 6666666.58838.peg.813 [g183] or 6666666.58838.peg.370 [g184] | -
iron (III) transport via ABC system | ATP [cytosol] + Fe3+ [extracellular] + H2O [cytosol] -> ADP [cytosol] + Fe3+ [cytosol] + H+ [cytosol] + phosphate [cytosol] | several | 3.6.3.30 | - | -
Folate transport via proton simport | Folate [extracellular] + H+ [extracellular] <-> Folate [cytosol] + H+ [cytosol] | several | - | - | -
D-fructose transport via PEP:Pyr PTS | D-Fructose [extracellular] + Phosphoenolpyruvate [cytosol] -> D-Fructose 1-phosphate [cytosol] + pyruvate [cytosol] | several | - | 6666666.58838.peg.1598 [g33] and 6666666.58838.peg.1525 [g188] and 6666666.58838.peg.1525 [g188] and 6666666.58838.peg.1525 [g188] | -
Galactitol transport via PEP:Pyr PTS | galactitol [extracellular] + Phosphoenolpyruvate [cytosol] -> Galactitol 1-phosphate [cytosol] + pyruvate [cytosol] | several | - | (6666666.58838.peg.1294 [g201] or 6666666.58838.peg.131 [g202] or 6666666.58838.peg.1618 [g203] or 6666666.58838.peg.1635 [g204] or 6666666.58838.peg.2239 [g205] or 6666666.58838.peg.1406 [g206] or 6666666.58838.peg.449 [g207] or 6666666.58838.peg.565 [g208] or 6666666.58838.peg.2228 [g209] or 6666666.58838.peg.1421 [g210]) and 6666666.58838.peg.1598 [g33] and (6666666.58838.peg.1400 [g211] or 6666666.58838.peg.1401 [g212] or 6666666.58838.peg.1634 [g213] or 6666666.58838.peg.1407 [g214]) and (6666666.58838.peg.1423 [g215] or 6666666.58838.peg.447 [g216] or 6666666.58838.peg.2241 [g217] or 6666666.58838.peg.1299 [g218] or 6666666.58838.peg.559 [g219] or 6666666.58838.peg.1427 [g220] or 6666666.58838.peg.1629 [g221]) | -
D-glucosamine transport via PEP:Pyr PTS | D-Glucosamine [extracellular] + Phosphoenolpyruvate [cytosol] -> D-Glucosamine 6-phosphate [cytosol] + pyruvate [cytosol] | several | - | 6666666.58838.peg.1598 [g33] | -
D-glucose transport via PEP:Pyr PTS | D-glucose [extracellular] + Phosphoenolpyruvate [cytosol] -> D-Glucose 6-phosphate [cytosol] + pyruvate [cytosol] | several | - | 6666666.58838.peg.1598 [g33] | -
L-glutamine transport via ABC system | ATP [cytosol] + L-glutamine [extracellular] + H2O [cytosol] -> ADP [cytosol] + L-glutamine [cytosol] + H+ [cytosol] + phosphate [cytosol] | several | 3.6.3.21 | 6666666.58838.peg.867 [g228] and (6666666.58838.peg.870 [g229] or 6666666.58838.peg.1122 [g230]) | -
Glycine betaine transport via ABC system | ATP [cytosol] + glycine betaine [extracellular] + H2O [cytosol] -> ADP [cytosol] + glycine betaine [cytosol] + H+ [cytosol] + phosphate [cytosol] | several | - | 6666666.58838.peg.2215 [g243] or 6666666.58838.peg.1621 [g244] or 6666666.58838.peg.1620 [g245] | -
sn-Glycerol 3-phosphate transport via ABC system | ATP [cytosol] + Glycerol 3-phosphate [extracellular] + H2O [cytosol] -> ADP [cytosol] + Glycerol 3-phosphate [cytosol] + H+ [cytosol] + phosphate [cytosol] | several | 3.6.3.20 | 6666666.58838.peg.1804 [g246] or 6666666.58838.peg.1805 [g247] | -
Heme transport via ABC system | ATP [cytosol] + H2O [cytosol] + Protoheme [extracellular] -> ADP [cytosol] + H+ [cytosol] + Protoheme [cytosol] + phosphate [cytosol] | several | 3.6.3.41 | - | -
L-isoleucine transport via ABC system | ATP [cytosol] + H2O [cytosol] + L-isoleucine [extracellular] -> ADP [cytosol] + H+ [cytosol] + L-isoleucine [cytosol] + phosphate [cytosol] | several | - | 6666666.58838.peg.991 [g278] or 6666666.58838.peg.989 [g279] or 6666666.58838.peg.987 [g280] or 6666666.58838.peg.988 [g281] or 6666666.58838.peg.990 [g282] | -
L-isoleucine reversible transport via proton symport | H+ [extracellular] + L-isoleucine [extracellular] <-> H+ [cytosol] + L-isoleucine [cytosol] | several | - | 6666666.58838.peg.758 [g283] | -
lactose transport via ABC system (import) | ATP [cytosol] + H2O [cytosol] + Lactose [extracellular] -> ADP [cytosol] + H+ [cytosol] + Lactose [cytosol] + phosphate [cytosol] | several | - | - | -
L-leucine transport via ABC system | ATP [cytosol] + H2O [cytosol] + L-leucine [extracellular] -> ADP [cytosol] + H+ [cytosol] + L-leucine [cytosol] + phosphate [cytosol] | several | - | 6666666.58838.peg.991 [g278] or 6666666.58838.peg.989 [g279] or 6666666.58838.peg.987 [g280] or 6666666.58838.peg.988 [g281] or 6666666.58838.peg.990 [g282] | -
L-leucine reversible transport via proton symport | H+ [extracellular] + L-leucine [extracellular] <-> H+ [cytosol] + L-leucine [cytosol] | several | - | 6666666.58838.peg.758 [g283] | -
maltose transport via PEP:Pyr PTS | Maltose [extracellular] + Phosphoenolpyruvate [cytosol] -> Maltose 6-phosphate [cytosol] + pyruvate [cytosol] | several | - | 6666666.58838.peg.1598 [g33] | -
D-mannose transport via PEP:Pyr PTS | D-Mannose [extracellular] + Phosphoenolpyruvate [cytosol] -> D-Mannose 6-phosphate [cytosol] + pyruvate [cytosol] | several | - | 6666666.58838.peg.2070 [g300] or 6666666.58838.peg.2061 [g301] or (6666666.58838.peg.2063 [g302] and 6666666.58838.peg.1598 [g33] and (6666666.58838.peg.2062 [g303] or 6666666.58838.peg.2071 [g304]) and (6666666.58838.peg.2073 [g305] or 6666666.58838.peg.2064 [g306])) | -
D-methionine transport via ABC system | ATP [cytosol] + H2O [cytosol] + D-Methionine [extracellular] -> ADP [cytosol] + H+ [cytosol] + D-Methionine [cytosol] + phosphate [cytosol] | several | - | 6666666.58838.peg.1267 [g313] and 6666666.58838.peg.1266 [g314] | -
L-methionine S-oxide transport via ABC system | ATP [cytosol] + H2O [cytosol] + L-Methionine Sulfoxide [extracellular] -> ADP [cytosol] + H+ [cytosol] + L-Methionine Sulfoxide [cytosol] + phosphate [cytosol] | several | - | 6666666.58838.peg.1267 [g313] and 6666666.58838.peg.1266 [g314] | -
L-methionine R-oxide transport via ABC system | ATP [cytosol] + H2O [cytosol] + L-methionine-R-sulfoxide [extracellular] -> ADP [cytosol] + H+ [cytosol] + L-methionine-R-sulfoxide [cytosol] + phosphate [cytosol] | several | - | 6666666.58838.peg.1267 [g313] and 6666666.58838.peg.1266 [g314] | -
L-methionine transport via ABC system | ATP [cytosol] + H2O [cytosol] + L-methionine [extracellular] -> ADP [cytosol] + H+ [cytosol] + L-methionine [cytosol] + phosphate [cytosol] | several | - | 6666666.58838.peg.1267 [g313] and 6666666.58838.peg.1266 [g314] | -
mannitol transport via PEP:Pyr PTS | D-Mannitol [extracellular] + Phosphoenolpyruvate [cytosol] -> D-Mannitol 1-phosphate [cytosol] + pyruvate [cytosol] | several | - | 6666666.58838.peg.1598 [g33] | -
manganese transport in via proton symport | H+ [extracellular] + Mn2+ [extracellular] -> H+ [cytosol] + Mn2+ [cytosol] | several | - | - | -
nitrate transport in via nitrite antiport | Nitrite [cytosol] + Nitrate [extracellular] -> Nitrite [extracellular] + Nitrate [cytosol] | several | - | - | -
phosphate transport via ABC system | ATP [cytosol] + H2O [cytosol] + phosphate [extracellular] -> ADP [cytosol] + H+ [cytosol] + 2 phosphate [cytosol] | several | 3.6.3.27 | 6666666.58838.peg.1879 [g374] and 6666666.58838.peg.1877 [g375] and 6666666.58838.peg.1878 [g376] and 6666666.58838.peg.1876 [g377] | -
phosphate transport in/out via three Na+ symporter | 3 Sodium [extracellular] + phosphate [extracellular] <-> 3 Sodium [cytosol] + phosphate [cytosol] | several | - | 6666666.58838.peg.1609 [g378] or 6666666.58838.peg.724 [g379] or 6666666.58838.peg.762 [g380] | -
L-proline transport via ABC system | ATP [cytosol] + H2O [cytosol] + L-proline [extracellular] -> ADP [cytosol] + H+ [cytosol] + phosphate [cytosol] + L-proline [cytosol] | several | - | 6666666.58838.peg.2215 [g243] or 6666666.58838.peg.1621 [g244] or 6666666.58838.peg.1620 [g245] | -
D-ribose transport via ABC system | ATP [cytosol] + H2O [cytosol] + D-ribose [extracellular] -> ADP [cytosol] + H+ [cytosol] + phosphate [cytosol] + D-ribose [cytosol] | several | 3.6.3.17 | - | -
salicin transport via PEP:Pyr PTS | Phosphoenolpyruvate [cytosol] + Salicin [extracellular] -> pyruvate [cytosol] + Salicin 6-phosphate [cytosol] | several | - | 6666666.58838.peg.1598 [g33] | -
sulfate transport in via proton symport | H+ [extracellular] + sulfate [extracellular] <-> H+ [cytosol] + sulfate [cytosol] | several | - | - | -
spermidine transport via ABC system | ATP [cytosol] + H2O [cytosol] + Spermidine [extracellular] -> ADP [cytosol] + H+ [cytosol] + phosphate [cytosol] + Spermidine [cytosol] | several | 3.6.3.31 | - | -
sucrose transport via PEP:Pyr PTS | Phosphoenolpyruvate [cytosol] + Sucrose [extracellular] -> pyruvate [cytosol] + Sucrose 6-phosphate [cytosol] | several | 2.7.1.69 | 6666666.58838.peg.1598 [g33] | -
trehalose transport via PEP:Pyr PTS | Phosphoenolpyruvate [cytosol] + Trehalose [extracellular] -> pyruvate [cytosol] + alpha,alpha-Trehalose 6-phosphate [cytosol] | several | 2.7.1.69 | 6666666.58838.peg.1598 [g33] | -
L-tryptophan reversible transport via proton symport | H+ [extracellular] + L-tryptophan [extracellular] <-> H+ [cytosol] + L-tryptophan [cytosol] | several | - | - | -
L-valine transport via ABC system | ATP [cytosol] + H2O [cytosol] + L-valine [extracellular] -> ADP [cytosol] + H+ [cytosol] + phosphate [cytosol] + L-valine [cytosol] | several | - | 6666666.58838.peg.991 [g278] or 6666666.58838.peg.989 [g279] or 6666666.58838.peg.987 [g280] or 6666666.58838.peg.990 [g282] or 6666666.58838.peg.988 [g281] | -
L-valine reversible transport via proton symport | H+ [extracellular] + L-valine [extracellular] <-> H+ [cytosol] + L-valine [cytosol] | several | - | 6666666.58838.peg.758 [g283] | -
D-xylose transport via ABC system | ATP [cytosol] + H2O [cytosol] + aldehydo-D-xylose [extracellular] -> ADP [cytosol] + H+ [cytosol] + phosphate [cytosol] + aldehydo-D-xylose [cytosol] | several | - | - | -
Zinc transport out via antiport | H+ [extracellular] + potassium [extracellular] + Zinc [cytosol] <-> H+ [cytosol] + potassium [cytosol] + Zinc [extracellular] | several | - | - | -
Major Facilitator(MFS) TCDB:2.A.1.14.6 | Chloride [extracellular] <-> Chloride [cytosol] | several | - | 6666666.58838.peg.1610 [g574] | -
Copper transport via ABC system | ATP [cytosol] + Cu2+ [extracellular] + H2O [cytosol] -> ADP [cytosol] + Cu2+ [cytosol] + H+ [cytosol] + phosphate [cytosol] | several | 3.6.3.4 | 6666666.58838.peg.490 [g119] | -
Copper export via ATPase | ATP [cytosol] + Cu2+ [cytosol] + H2O [cytosol] -> ADP [cytosol] + Cu2+ [extracellular] + H+ [cytosol] + phosphate [cytosol] | several | 3.6.3, 3.6.3.4 | 6666666.58838.peg.490 [g119] | -
magnesium transport via ABC system | ATP [cytosol] + H2O [cytosol] + magnesium [extracellular] -> ADP [cytosol] + H+ [cytosol] + magnesium [cytosol] + phosphate [cytosol] | several | 3.6.3.2 | - | -
magnesium transport in/out via permease (no H+) | magnesium [cytosol] <-> magnesium [extracellular] | several | - | 6666666.58838.peg.2200 [g129] or 6666666.58838.peg.160 [g317] or 6666666.58838.peg.161 [g318] | -